142 (SBRG/bigg_models): Anaplerotic Reactions
Organism: an organism or community that the file does not name
8 reactions and 10 genes.

1. Isocitrate lyase (ICL), EC 4.1.3.1
   Isocitrate -> Succinate + Glyoxylate  (cytosol)
   Genes: EcolC_4015

2. Malate synthase (MALS), EC 2.3.3.9
   H2O + Glyoxylate + Acetyl-CoA -> H+ + L-Malate + CoA  (cytosol)
   Genes: EcolC_4016 or EcolC_0725

3. Malic enzyme (NAD) (ME1), EC 1.1.1.38, 1.1.1.39
   NAD+ + L-Malate -> CO2 + NADH + Pyruvate  (cytosol)
   Genes: EcolC_2178

4. Malic enzyme (NADP) (ME2), EC 1.1.1.40
   NADP+ + L-Malate -> CO2 + Pyruvate + NADPH  (cytosol)
   Genes: EcolC_1214

5. Inorganic diphosphatase (PPA), EC 3.6.1.1
   Diphosphate + H2O -> H+ + 2 Phosphate  (cytosol)
   Genes: EcolC_0968 or EcolC_3784 or EcolC_1174

6. Inorganic triphosphatase (PPA2), EC 3.6.1.25
   H2O + Inorganic triphosphate -> H+ + Phosphate + Diphosphate  (cytosol)
   Genes: EcolC_1174 or EcolC_0968

7. Phosphoenolpyruvate carboxylase (PPC), EC 4.1.1.31
   CO2 + Phosphoenolpyruvate + H2O -> Phosphate + H+ + Oxaloacetate  (cytosol)
   Genes: EcolC_4060

8. Phosphoenolpyruvate carboxykinase (PPCK), EC 4.1.1.49
   ATP + Oxaloacetate -> ADP + CO2 + Phosphoenolpyruvate  (cytosol)
   Genes: EcolC_0310